One subsystem of 23974 (SBRG/Pseudomonas_putida_GEMs), a genome-scale metabolic model of an organism or community that the file does not name: 9 reactions and 7 genes.
The model file names no subsystems; reactions are grouped by the subsystem or pathway that their identifiers have in BiGG, VMH, KEGG or MetaCyc, so a group may be only a fragment of its pathway.

1. PE160 desaturase pe C160 pe C161d9, EC 1.14.19.1
   2 H+ + 2 Nicotinamide adenine dinucleotide phosphate - reduced + 2 O2 + Phosphatidylethanolamine (dihexadecanoyl, n-C16:0) → 4 H2O + 2 Nicotinamide adenine dinucleotide phosphate + Phosphatidylethanolamine (dihexadec-9enoyl, n-C16:1)  (cytosol)
   Genes: PP_0217

2. PG160 desaturase pg C160 pg C161d9, EC 1.14.19.1
   2 H+ + 2 Nicotinamide adenine dinucleotide phosphate - reduced + 2 O2 + Phosphatidylglycerol (dihexadecanoyl, n-C16:0) → 4 H2O + 2 Nicotinamide adenine dinucleotide phosphate + Phosphatidylglycerol (dihexadec-9-enoyl, n-C16:1)  (cytosol)
   Genes: PP_0217

3. Esterified fatty acid cistrans isomerase pe161
   Phosphatidylethanolamine (dihexadec-9enoyl, n-C16:1) ⇌ Phosphatidylethanolamine dihexadec 9E enoyl n C161 trans  (compartment p)
   Genes: PP_2376

4. Esterified fatty acid cistrans isomerase pe181
   Phosphatidylethanolamine (dioctadec-11-enoyl, n-C18:1) ⇌ Phosphatidylethanolamine dioctadec 11E enoyl n C181 trans  (compartment p)
   Genes: PP_2376

5. Esterified fatty acid cistrans isomerase pg161
   Phosphatidylglycerol (dihexadec-9-enoyl, n-C16:1) ⇌ Phosphatidylglycerol dihexadec 9E enoyl n C161 trans  (compartment p)
   Genes: PP_2376

6. Esterified fatty acid cistrans isomerase pg181
   Phosphatidylglycerol (dioctadec-11-enoyl, n-C18:1) ⇌ Phosphatidylglycerol dioctadec 11E enoyl n C181 trans  (compartment p)
   Genes: PP_2376

7. Esterified fatty acid cistrans isomerase clpn161
   Cardiolipin (tetrahexadec-9-enoyl, n-C16:1) ⇌ Cardiolipin tetrahexadec 9E enoyl n C161 trans  (compartment p)
   Genes: PP_2376

8. Esterified fatty acid cistrans isomerase clpn181
   Cardiolipin (tetraoctadec-11-enoyl, n-C18:1) ⇌ Cardiolipin tetraoctadec 11E enoyl n C181 trans  (compartment p)
   Genes: PP_2376

9. Fatty acid  CoA ligase  decanoate   peroxisomal, EC 6.2.1.3
   ATP + Coenzyme A + Decanoate (n-C10:0) → AMP + Decanoyl-CoA (n-C10:0CoA) + Diphosphate  (cytosol)
   Genes: PP_0763 or PP_3553 or PP_4243 or PP_4549 or PP_4550

Subsystem: Fatty acid biosynthesis